One subsystem of Path2Models BMID000000141217, a genome-scale metabolic model of Comamonas testosteroni (strain CNB-2): 78 reactions and 70 genes.
The model assigns no subsystems; reactions are grouped by the KEGG pathway of their KEGG reaction, so a group may be only a fragment of its pathway. Arrows are two-way because the pipeline did not curate directions.

- pyruvate + ATP <=> H(+) + ADP + phosphoenolpyruvate in the intracellular. ATP:pyruvate 2-O-phosphotransferase (EC 2.7.1.40), encoded by CtCNB1_4626 or CtCNB1_3292 or CtCNB1_1187.
- H(+) + pyruvate + GTP <=> H(+) + GDP(2-) + phosphoenolpyruvate in the intracellular. GTP:pyruvate 2-O-phosphotransferase (EC 2.7.1.40), encoded by CtCNB1_4626 or CtCNB1_3292.
- thioredoxin + GDP(2-) <=> thioredoxin disulfide + H2O + dGDP in the intracellular. 2'-Deoxyguanosine 5'-diphosphate:oxidized-thioredoxin 2'-oxidoreductase (EC 1.17.4.1), encoded by CtCNB1_2089 or CtCNB1_4082 or CtCNB1_4083.
- dGDP + ADP <=> ATP + dGMP(2-) in the intracellular. ATP:dGMP phosphotransferase (EC 2.7.4.12, 2.7.4.8), encoded by CtCNB1_3790.
- H2O + dGMP(2-) <=> 2'-deoxyguanosine + phosphate in the intracellular. 2'-Deoxyguanosine 5'-monophosphate phosphohydrolase (EC 3.1.3.2, 3.1.3.31, 3.1.3.5, 3.1.3.6, 3.6.1.11), encoded by CtCNB1_0615 or CtCNB1_3242 or CtCNB1_3298.
- H2O + dGTP(3-) <=> H(+) + triphosphate(4-) + 2'-deoxyguanosine in the intracellular. dGTP triphosphohydrolase (EC 3.1.5.1), encoded by CtCNB1_0675.
- H(+) + dGMP(2-) + ADP <=> ATP + 2'-deoxyguanosine in the intracellular. ATP:deoxyguanosine 5'-phosphotransferase (EC 2.7.1.113, 2.7.1.74), encoded by CtCNB1_0615 or CtCNB1_3242 or CtCNB1_3298.
- H2O + dGTP(3-) <=> H(+) + diphosphate(3-) + dGMP(2-) in the intracellular. 2'-Deoxyguanosine 5'-triphosphate diphosphohydrolase (EC 3.5.4.25, 3.6.1.-, 3.6.1.19, 3.6.1.23, 3.6.1.55, 3.6.1.56), encoded by CtCNB1_3786.
- H2O + L-glutamine zwitterion + 5-phosphoribosyl diphosphate <=> diphosphate(3-) + 5-phosphonato-D-ribosylaminium(1-) + L-glutamate in the intracellular. 5-phosphoribosylamine:diphosphate phospho-alpha-D-ribosyltransferase (glutamate-amidating) (EC 2.4.2.14), encoded by CtCNB1_1406.
- H2O + 5'-xanthylate(2-) + ATP + L-glutamine zwitterion <=> 2 H(+) + diphosphate(3-) + GMP(3-) + AMP + L-glutamate in the intracellular. Xanthosine-5'-phosphate:L-glutamine amido-ligase (AMP-forming) (EC 6.3.4.1, 6.3.5.2), encoded by CtCNB1_1832 or CtCNB1_2410.
- H2O + ATP + L-glutamine zwitterion + N(2)-formyl-N(1)-(5-phospho-D-ribosyl)glycinamide(2-) <=> H(+) + 2-(Formamido)-N1-(5-prime-phosphoribosyl)acetamidine + ADP + L-glutamate + phosphate in the intracellular. 5'-Phosphoribosylformylglycinamide:L-glutamine amido-ligase (ADP-forming) (EC 6.3.5.3), encoded by CtCNB1_1691.
- H(+) + ATP + 2-(Formamido)-N1-(5-prime-phosphoribosyl)acetamidine <=> H(+) + 5-amino-1-(5-phosphonato-D-ribosyl)imidazol-3-ium + ADP + phosphate in the intracellular. 2-(Formamido)-N1-(5-phosphoribosyl)acetamidine cyclo-ligase (ADP-forming) (EC 6.3.3.1), encoded by CtCNB1_3631.
- 2 H(+) + 5-carboxylatoamino-1-(5-O-phosphonato-D-ribosyl)imidazole(3-) + ADP + phosphate <=> ATP + 5-amino-1-(5-phosphonato-D-ribosyl)imidazol-3-ium + bicarbonate in the intracellular. 5-amino-1-(5-phospho-D-ribosyl)imidazole:carbon-dioxide ligase (ADP-forming) (EC 6.3.4.18), encoded by CtCNB1_4577.
- 2 H(+) + GMP(3-) + NADPH <=> IMP(2-) + NH4(+) + NADP(+) in the intracellular. inosine-5'-phosphate:NADP+ oxidoreductase (aminating) (EC 1.6.6.8, 1.7.1.7), encoded by CtCNB1_0911.
- H(+) + IMP(2-) + L-aspartate(1-) + GTP <=> 2 H(+) + GDP(2-) + N(6)-(1,2-dicarboxylatoethyl)-AMP(4-) + phosphate in the intracellular. IMP:L-aspartate ligase (GDP-forming) (EC 6.3.4.4), encoded by CtCNB1_3277.
- AMP + fumarate(2-) <=> N(6)-(1,2-dicarboxylatoethyl)-AMP(4-) in the intracellular. N6-(1,2-dicarboxyethyl)AMP AMP-lyase (fumarate-forming) (EC 4.3.2.2), encoded by CtCNB1_4751.
- H(+) + GMP(3-) + ATP <=> GDP(2-) + ADP in the intracellular. ATP:GMP phosphotransferase (EC 2.7.4.8), encoded by CtCNB1_3790.
- A 3'-phosphopolynucleotide + phosphate <=> GDP(2-) + A 3'-phosphopolynucleotide in the intracellular. polyribonucleotide:phosphate guanylyltransferase (EC 2.7.7.8), encoded by CtCNB1_1057.
- A 3'-phosphopolynucleotide + phosphate <=> A 3'-phosphopolynucleotide + ADP in the intracellular. polyribonucleotide:phosphate adenylyltransferase (EC 2.7.7.8), encoded by CtCNB1_1057.
- ATP + A 3'-phosphopolynucleotide <=> diphosphate(3-) + A 3'-phosphopolynucleotide in the intracellular. ATP:polynucleotide adenylyltransferase (EC 2.7.7.19, 2.7.7.48, 2.7.7.6), encoded by CtCNB1_0358 or CtCNB1_0359 or CtCNB1_3791 or CtCNB1_4428.
- A 3'-phosphopolynucleotide + GTP <=> diphosphate(3-) + A 3'-phosphopolynucleotide in the intracellular. GTP:RNA guanylyltransferase (DNA-directed) (EC 2.7.7.48, 2.7.7.6), encoded by CtCNB1_0358 or CtCNB1_0359 or CtCNB1_3791 or CtCNB1_4428.
- diphosphate(3-) + DNA <=> dATP + DNA in the intracellular. Deoxyadenosine 5'-triphosphate:DNA deoxynucleotidyltransferase (DNA-directed) (EC 2.7.7.7), encoded by CtCNB1_0002 or CtCNB1_0079 or CtCNB1_0921 or CtCNB1_1611 or CtCNB1_1630 or CtCNB1_2140 or CtCNB1_2727 or CtCNB1_2859 or CtCNB1_4564.
- ATP + dADP <=> dATP + ADP in the intracellular. ATP:dADP phosphotransferase (EC 2.7.4.6), encoded by CtCNB1_3292 or CtCNB1_4626.
- pyruvate + dATP <=> H(+) + dADP + phosphoenolpyruvate in the intracellular. dATP:pyruvate 2-O-phosphotransferase (EC 2.7.1.40), encoded by CtCNB1_4626 or CtCNB1_3292.
- thioredoxin + ADP <=> thioredoxin disulfide + H2O + dADP in the intracellular. 2'-Deoxyadenosine 5'-diphosphate:oxidized-thioredoxin 2'-oxidoreductase (EC 1.17.4.1), encoded by CtCNB1_2089 or CtCNB1_4082 or CtCNB1_4083.
- dADP + ADP <=> ATP + dAMP in the intracellular. ATP:dAMP phosphotransferase (EC 2.7.4.11, 2.7.4.3), encoded by CtCNB1_2834.
- H2O + dAMP <=> 2'-deoxyadenosine + phosphate in the intracellular. 2'-Deoxyadenosine 5'-monophosphate phosphohydrolase (EC 3.1.3.5), encoded by CtCNB1_0615 or CtCNB1_3242 or CtCNB1_3298.
- H(+) + H2O + 2'-deoxyadenosine <=> NH4(+) + 2'-deoxyinosine in the intracellular. Deoxyadenosine aminohydrolase (EC 3.5.4.17, 3.5.4.4), encoded by CtCNB1_3677 or CtCNB1_3831.
- H(+) + H2O + adenosine <=> NH4(+) + inosine in the intracellular. Adenosine aminohydrolase (EC 3.5.4.4), encoded by CtCNB1_3677 or CtCNB1_3831.
- inosine + phosphate <=> IMP(2-) + H2O in the intracellular. Inosine 5'-monophosphate phosphohydrolase (EC 3.1.3.1, 3.1.3.31, 3.1.3.5), encoded by CtCNB1_0615 or CtCNB1_3242 or CtCNB1_3298.
- H(+) + NADH(2-) + 5'-xanthylate(2-) <=> IMP(2-) + H2O + NAD(+) in the intracellular. IMP:NAD+ oxidoreductase (EC 1.1.1.205), encoded by CtCNB1_2407.
- H2O + ITP(3-) <=> H(+) + diphosphate(3-) + IMP(2-) in the intracellular. Inosine 5'-triphosphate pyrophosphohydrolase (EC 3.6.1.-, 3.6.1.19, 3.6.1.8), encoded by CtCNB1_3786.
- IMP(2-) + H2O <=> 5-formamido-1-(5-phospho-D-ribosyl)imidazole-4-carboxamide(2-) in the intracellular. IMP 1,2-hydrolase (decyclizing) (EC 2.1.2.3, 3.5.4.10), encoded by CtCNB1_3998.
- 10-formyltetrahydrofolate(2-) + 5-amino-1-(5-phospho-D-ribosyl)imidazole-4-carboxamide(2-) <=> 5-formamido-1-(5-phospho-D-ribosyl)imidazole-4-carboxamide(2-) + (6S)-5,6,7,8-tetrahydrofolate in the intracellular. 10-Formyltetrahydrofolate:5'-phosphoribosyl-5-amino-4-imidazolecarboxamide formyltransferase (EC 2.1.2.3), encoded by CtCNB1_3998 or CtCNB1_0875 or CtCNB1_0991.
- ATP + 5-amino-1-(5-phospho-D-ribosyl)imidazole-4-carboxamide(2-) + formate <=> 5-formamido-1-(5-phospho-D-ribosyl)imidazole-4-carboxamide(2-) + ADP + phosphate in the intracellular. 5-formaminoimidazole-4-carboxamide-1-beta-D-ribofuranosyl 5'-monophosphate synthetase (EC 6.3.4.-), encoded by CtCNB1_3998.
- H(+) + N(2)-formyl-N(1)-(5-phospho-D-ribosyl)glycinamide(2-) + (6S)-5,6,7,8-tetrahydrofolate <=> 10-formyltetrahydrofolate(2-) + N(1)-(5-phospho-D-ribosyl)glycinamide(1-) in the intracellular. 10-Formyltetrahydrofolate:5'-phosphoribosylglycinamide formyltransferase (EC 2.1.2.2), encoded by CtCNB1_0875 or CtCNB1_0991 or CtCNB1_3998.
- H(+) + N(1)-(5-phospho-D-ribosyl)glycinamide(1-) + ADP + phosphate <=> glycine + ATP + 5-phosphonato-D-ribosylaminium(1-) in the intracellular. 5-Phospho-D-ribosylamine:glycine ligase (ADP-forming) (EC 6.3.4.13), encoded by CtCNB1_2898.
- adenine + 5-phosphoribosyl diphosphate <=> diphosphate(3-) + AMP in the intracellular. AMP:diphosphate phospho-D-ribosyltransferase (EC 2.4.2.7, 2.4.2.8), encoded by CtCNB1_4725.
- 2 H(+) + diphosphate(3-) + GMP(3-) + AMP <=> NH4(+) + 5'-xanthylate(2-) + ATP in the intracellular. Xanthosine-5'-phosphate:ammonia ligase (AMP-forming) (EC 6.3.4.1, 6.3.5.2), encoded by CtCNB1_1832 or CtCNB1_2410.
- H(+) + H2O + guanine <=> NH4(+) + 9H-xanthine in the intracellular. Guanine aminohydrolase (EC 3.5.4.3), encoded by CtCNB1_3672.
- 2 H(+) + urea + H2O <=> CO(2) + 2 NH4(+) in the intracellular. Urea amidohydrolase (EC 3.5.1.5), encoded by CtCNB1_4519 or CtCNB1_4521 or CtCNB1_4523.
- H(+) + 5-hydroxy-2-oxo-4-ureido-2,5-dihydro-1H-imidazole-5-carboxylate <=> CO(2) + Allantoin in the intracellular. 2-oxo-4-hydroxy-4-carboxy-5-ureidoimidazoline decarboxylase (EC 4.1.1.-, 4.1.1.n1), encoded by CtCNB1_0869.
- H2O + hypoxanthine + NAD(+) <=> H(+) + NADH(2-) + 9H-xanthine in the intracellular. hypoxanthine:NAD+ oxidoreductase (EC 1.1.1.204, 1.17.1.4), encoded by CtCNB1_0544 or CtCNB1_0545.
- H(+) + NADH(2-) + 7,9-dihydro-1H-purine-2,6,8(3H)-trione <=> 9H-xanthine + H2O + NAD(+) in the intracellular. xanthine:NAD+ oxidoreductase (EC 1.1.1.204, 1.17.1.4), encoded by CtCNB1_0544 or CtCNB1_0545.
- H2O + hypoxanthine + dioxygen <=> 9H-xanthine + hydrogen peroxide in the intracellular. Hypoxanthine:oxygen oxidoreductase (EC 1.17.1.4, 1.17.3.2, 1.2.3.11), encoded by CtCNB1_0544 or CtCNB1_0545.
- hydrogen peroxide + 7,9-dihydro-1H-purine-2,6,8(3H)-trione <=> 9H-xanthine + H2O + dioxygen in the intracellular. Xanthine:oxygen oxidoreductase (EC 1.17.3.2), encoded by CtCNB1_0544 or CtCNB1_0545.
- H2O + 5'-xanthylate(2-) <=> xanthosine + phosphate in the intracellular. Xanthosine 5'-phosphate phosphohydrolase (EC 3.1.3.5), encoded by CtCNB1_0615 or CtCNB1_3242 or CtCNB1_3298.
- H(+) + diphosphate(3-) + 5'-xanthylate(2-) <=> XTP(3-) + H2O in the intracellular. XTP pyrophosphohydrolase (EC 3.6.1.-, 3.6.1.19), encoded by CtCNB1_3786.
- diphosphate(3-) + DNA <=> dGTP(3-) + DNA in the intracellular. Deoxyguanosine 5'-triphosphate:DNA deoxynucleotidyltransferase (DNA-directed) (EC 2.7.7.7), encoded by CtCNB1_0002 or CtCNB1_0079 or CtCNB1_0921 or CtCNB1_1611 or CtCNB1_1630 or CtCNB1_2140 or CtCNB1_2727 or CtCNB1_2859 or CtCNB1_4564.
- H(+) + ATP + dGDP <=> dGTP(3-) + ADP in the intracellular. ATP:dGDP phosphotransferase (EC 2.7.4.6), encoded by CtCNB1_3292 or CtCNB1_4626.
- pyruvate + dGTP(3-) <=> H(+) + dGDP + phosphoenolpyruvate in the intracellular. dGTP:pyruvate 2-O-phosphotransferase (EC 2.7.1.40), encoded by CtCNB1_4626 or CtCNB1_3292.
- H(+) + ATP + sulfate <=> diphosphate(3-) + adenosine 5'-phosphosulfate in the intracellular. ATP:sulfate adenylyltransferase (EC 2.7.7.4), encoded by CtCNB1_2028 or CtCNB1_2029 or CtCNB1_3173 or CtCNB1_3174.
- H(+) + 3'-phosphoadenosine-5'-phosphosulfate + ADP <=> adenosine 5'-phosphosulfate + ATP in the intracellular. ATP:adenylylsulfate 3'-phosphotransferase (EC 2.7.1.25), encoded by CtCNB1_2028 or CtCNB1_2030.
- H2O + GTP <=> H(+) + diphosphate(3-) + GMP(3-) in the intracellular. GTP diphosphohydrolase (diphosphate-forming) (EC 3.5.4.25, 3.6.1.19, 3.6.1.55, 3.6.1.8, 3.6.1.9), encoded by CtCNB1_3786.
- guanosine + phosphate <=> GMP(3-) + H2O in the intracellular. Guanosine 5'-monophosphate phosphohydrolase (EC 3.1.3.1, 3.1.3.2, 3.1.3.25, 3.1.3.31, 3.1.3.5, 3.1.3.6, 3.6.1.11), encoded by CtCNB1_0615 or CtCNB1_3242 or CtCNB1_3298.
- guanine + 5-phosphoribosyl diphosphate <=> diphosphate(3-) + GMP(3-) in the intracellular. GMP:diphosphate 5-phospho-alpha-D-ribosyltransferase (EC 2.4.2.22, 2.4.2.7, 2.4.2.8), encoded by CtCNB1_4725.
- dITP + H2O <=> H(+) + diphosphate(3-) + dIMP in the intracellular. 2'-Deoxyinosine-5'-triphosphate pyrophosphohydrolase (EC 3.6.1.-, 3.6.1.19), encoded by CtCNB1_3786.
- 5-phosphoribosyl diphosphate + 5-amino-4-imidazolecarboxyamide <=> diphosphate(3-) + 5-amino-1-(5-phospho-D-ribosyl)imidazole-4-carboxamide(2-) in the intracellular. 1-(5'-Phosphoribosyl)-5-amino-4-imidazolecarboxamide:pyrophosphate phosphoribosyltransferase (EC 2.4.2.7), encoded by CtCNB1_4725.
- (2S)-2-[5-amino-1-(5-O-phosphonato-beta-D-ribosyl)imidazole-4-carboxamido]succinate <=> 5-amino-1-(5-phospho-D-ribosyl)imidazole-4-carboxamide(2-) + fumarate(2-) in the intracellular. 1-(5'-Phosphoribosyl)-5-amino-4-(N-succinocarboxamide)-imidazole AMP-lyase (EC 4.3.2.2), encoded by CtCNB1_4751.
- H(+) + dAMP + ADP <=> ATP + 2'-deoxyadenosine in the intracellular. ATP:deoxyadenosine 5'-phosphotransferase (EC 2.7.1.74, 2.7.1.76), encoded by CtCNB1_0615 or CtCNB1_3242 or CtCNB1_3298.
- H(+) + GTP + ADP <=> ATP + GDP(2-) in the intracellular. ATP:GDP phosphotransferase (EC 2.7.4.6, 2.7.4.8), encoded by CtCNB1_3292 or CtCNB1_4626.
- H(+) + AMP + 5-phosphoribosyl diphosphate <=> ATP + D-ribose 5-phosphate in the intracellular. ATP:D-ribose-5-phosphate diphosphotransferase (EC 2.7.6.1), encoded by CtCNB1_0814.
- adenine + D-ribose 5-phosphate <=> AMP + H2O in the intracellular. AMP phosphoribohydrolase (EC 3.2.2.4), encoded by CtCNB1_4305.
- H2O + ADP-D-ribose <=> 2 H(+) + AMP + D-ribose 5-phosphate in the intracellular. ADP-ribose ribophosphohydrolase (EC 3.6.1.-, 3.6.1.13, 3.6.1.21, 3.6.1.53), encoded by CtCNB1_2879.
- H(+) + (2S)-2-[5-amino-1-(5-O-phosphonato-beta-D-ribosyl)imidazole-4-carboxamido]succinate + ADP + phosphate <=> ATP + L-aspartate(1-) + 5-amino-1-(5-phosphonato-D-ribosyl)imidazole-4-carboxylate in the intracellular. 1-(5-Phosphoribosyl)-5-amino-4-carboxyimidazole:L-aspartate ligase (ADP-forming) (EC 6.3.2.6), encoded by CtCNB1_4651.
- 5-amino-1-(5-phosphonato-D-ribosyl)imidazole-4-carboxylate <=> 5-carboxylatoamino-1-(5-O-phosphonato-D-ribosyl)imidazole(3-) in the intracellular. 5-carboxyamino-1-(5-phospho-D-ribosyl)imidazole carboxymutase (EC 5.4.99.18), encoded by CtCNB1_4576.
- ATP + ADP <=> ATP + ADP in the intracellular. ATP:ADP phosphatransferase (EC 2.4.2.12, 2.7.4.6, 3.6.4.10), encoded by CtCNB1_3292 or CtCNB1_4626.
- AMP + ATP <=> 2 ADP in the intracellular. ATP:AMP phosphotransferase (EC 2.7.4.3), encoded by CtCNB1_2834.
- H(+) + AMP + ADP <=> adenosine + ATP in the intracellular. ATP:adenosine 5'-phosphotransferase (EC 2.7.1.20, 2.7.1.74), encoded by CtCNB1_4085 or CtCNB1_0615 or CtCNB1_3242 or CtCNB1_3298.
- adenosine + phosphate <=> AMP + H2O in the intracellular. Adenosine 5'-monophosphate phosphohydrolase (EC 3.1.3.1, 3.1.3.2, 3.1.3.31, 3.1.3.5, 3.1.3.6, 3.6.1.11, 3.6.1.5, 3.6.1.9), encoded by CtCNB1_0615 or CtCNB1_3242 or CtCNB1_3298 or CtCNB1_4085.
- H(+) + ATP + IDP <=> ITP(3-) + ADP in the intracellular. ATP:IDP phosphotransferase (EC 2.7.4.6), encoded by CtCNB1_3292.
- H(+) + 5-hydroxy-2-oxo-4-ureido-2,5-dihydro-1H-imidazole-5-carboxylate <=> 5-hydroxyisouric acid + H2O in the intracellular. 5-hydroxyisourate amidohydrolase (EC 3.5.2.17), encoded by CtCNB1_0865 or CtCNB1_0866 or CtCNB1_3706.
- 2 H(+) + guanosine 3',5'-bis(diphosphate) + phosphate <=> H(+) + guanosine 3'-diphosphate 5'-triphosphate + H2O in the intracellular. guanosine 3'-diphosphate 5'-triphosphate 5'-phosphohydrolase (EC 3.6.1.11, 3.6.1.40), encoded by CtCNB1_3204.
- H(+) + AMP + guanosine 3'-diphosphate 5'-triphosphate <=> ATP + GTP in the intracellular. ATP:GTP 3'-diphosphotransferase (EC 2.7.6.5), encoded by CtCNB1_1977 or CtCNB1_3792.
- 2 H(+) + 2 ADP <=> P(1),P(4)-bis(5'-adenosyl) tetraphosphate(4-) + H2O in the intracellular. P1,P4-bis(5'-adenosyl)-tetraphosphate nucleotidebisphosphohydrolase (EC 3.6.1.41), encoded by CtCNB1_3663.
- H2O + 2',3'-cyclic GMP <=> H(+) + 3'-GMP in the intracellular. 2',3'-Cyclic GMP 3'-nucleotidohydrolase (EC 3.1.4.16), encoded by CtCNB1_3825.
- H2O + 2',3'-cyclic AMP <=> H(+) + 3'-AMP in the intracellular. 2',3'-Cyclic AMP 3'-nucleotidohydrolase (EC 3.1.4.16), encoded by CtCNB1_3825.
- dIDP + ATP <=> dITP + ADP in the intracellular. ATP:dIDP phosphotransferase (EC 2.7.4.6), encoded by CtCNB1_3292.

Subsystem: Purine metabolism